161899.3 (emmamglass/ProbioticsAndWomensHealth): Lipoic acid metabolism
Organism: Corynebacterium singulare
3 reactions and 2 genes.
The model file names no subsystems; reactions are grouped by the subsystem or pathway that their identifiers have in BiGG, VMH, KEGG or MetaCyc, so a group may be only a fragment of its pathway.
The model names genes by KEGG entries, such as csx:CSING_05295. These are probably homologs, not this organism's own genes.

reaction | equation | compartment | EC | gene rule | PMID
rxn15699_c: ATP:lipoate adenylyltransferase | (R)-Lipoic acid + ATP -> PPi + Lipoyl-AMP | cytosol | 2.7.7.63 | csx:CSING_05295 | -
rxn07585_c: rxn07585 | Lipoyl-AMP + Apoprotein <-> Protein N6-(lipoyl)lysine + AMP + 2 H+ | cytosol | 2.7.7.63 | csx:CSING_05295 | -
rxn07580_c: octanoyl-[acp]:protein N6-octanoyltransferase | Apoprotein + Octanoyl-ACP <-> Protein N6-(octanoyl)lysine + H+ + ACP | cytosol | 2.3.1.181 | csx:CSING_09305 | -